Pathway: Fructose and mannose metabolism - Burkholderia mallei 23344
KEGG pathway bmal00051
Organism: Burkholderia mallei 23344 (Prokaryotes > Bacteria > Betaproteobacteria > Burkholderia)
Genes are placed on KEGG's reference pathway by orthology. The organism may not use every step.
Class: Metabolism > Carbohydrate metabolism

[GDP-Man biosynthesis, Fru-6P => GDP-Man (module M01000, complete in this genome)]
1) D-Fructose 6-phosphate <=> D-Mannose 6-phosphate. D-Mannose 6-phosphate <=> D-Fructose 6-phosphate (R00772, EC 5.3.1.8). Catalysed by mannose-6-phosphate isomerase: DM55_3459; mannose-1-phosphate guanylyltransferase / mannose-6-phosphate isomerase: DM55_1473, DM55_3458, DM55_423.
2) D-Mannose 6-phosphate <=> D-Mannose 1-phosphate (R01818, EC 5.4.2.8). Catalysed by phosphomannomutase / phosphoglucomutase: DM55_2273.
3) D-Mannose 1-phosphate => GDP-mannose. GTP + D-Mannose 1-phosphate <=> Diphosphate + GDP-mannose (R00885, EC 2.7.7.13). Catalysed by mannose-1-phosphate guanylyltransferase / mannose-6-phosphate isomerase: DM55_1473, DM55_3458, DM55_423.

[GDP-D-Rha biosynthesis, GDP-Man => GDP-D-Rha (module M01018, complete in this genome)]
1) GDP-mannose => GDP-4-dehydro-6-deoxy-D-mannose. GDP-mannose <=> GDP-4-dehydro-6-deoxy-D-mannose + H2O (R00888, EC 4.2.1.47). Catalysed by GDPmannose 4,6-dehydratase: gmd (DM55_3287).
2) GDP-4-dehydro-6-deoxy-D-mannose <=> GDP-6-deoxy-D-mannose. GDP-6-deoxy-D-mannose + NAD+ <=> GDP-4-dehydro-6-deoxy-D-mannose + NADH + H+ (R03397, EC 1.1.1.281). Catalysed by GDP-4-dehydro-6-deoxy-D-mannose reductase: DM55_1487. Alternatively: GDP-6-deoxy-D-mannose + NADP+ <=> GDP-4-dehydro-6-deoxy-D-mannose + NADPH + H+ (R03399, EC 1.1.1.281). Catalysed by GDP-4-dehydro-6-deoxy-D-mannose reductase: DM55_1487.

[GDP-6-deoxy-Tal biosynthesis, GDP-Man => GDP-6-deoxy-Tal (module M01019, complete in this genome)]
1) GDP-mannose => GDP-4-dehydro-6-deoxy-D-mannose. Reaction R00888 (gmd), as in step 1 of module M01018.
2) GDP-4-dehydro-6-deoxy-D-mannose => GDP-6-deoxy-D-talose. GDP-6-deoxy-D-talose + NAD+ <=> GDP-4-dehydro-6-deoxy-D-mannose + NADH + H+ (R03396, EC 1.1.1.135). Catalysed by GDP-6-deoxy-D-talose 4-dehydrogenase: DM55_3289. Alternatively: GDP-6-deoxy-D-talose + NADP+ <=> GDP-4-dehydro-6-deoxy-D-mannose + NADPH + H+ (R03398, EC 1.1.1.135). Catalysed by GDP-6-deoxy-D-talose 4-dehydrogenase: DM55_3289.

[Further reactions]
- D-Fructose => D-Fructose 6-phosphate. ATP + D-Fructose <=> ADP + D-Fructose 6-phosphate (R00760, EC 2.7.1.4). Catalysed by fructokinase: DM55_1726, DM55_583.
- D-Fructose 6-phosphate => D-Fructose 1,6-bisphosphate. ATP + D-Fructose 6-phosphate <=> ADP + D-Fructose 1,6-bisphosphate (R00756, EC 2.7.1.11). Catalysed by 6-phosphofructokinase 2: DM55_3592.
- D-Fructose 1,6-bisphosphate => D-Fructose 6-phosphate. D-Fructose 1,6-bisphosphate + H2O <=> D-Fructose 6-phosphate + Orthophosphate (R00762, EC 3.1.3.11). Catalysed by fructose-1,6-bisphosphatase I: DM55_1799.
- D-Fructose 1,6-bisphosphate <=> D-Glyceraldehyde 3-phosphate. D-Fructose 1,6-bisphosphate <=> Glycerone phosphate + D-Glyceraldehyde 3-phosphate (R01068, EC 4.1.2.13). Catalysed by fructose-bisphosphate aldolase, class II: fba (DM55_1692).
- D-Glyceraldehyde 3-phosphate <=> Glycerone phosphate (R01015, EC 5.3.1.1). Catalysed by triosephosphate isomerase (TIM): tpiA (DM55_2604).
- D-Fructose 1-phosphate <=> Glycerone phosphate + D-Glyceraldehyde (R02568, EC 4.1.2.13). Catalysed by fructose-bisphosphate aldolase, class II: fba.
- D-Mannose => D-Mannose 6-phosphate. Protein N(pi)-phospho-L-histidine + D-Mannose <=> Protein histidine + D-Mannose 6-phosphate (R02630, EC 2.7.1.191). Catalysed by mannose PTS system EIIA component: DM55_818.
- Fructan => D-Fructose. Fructan(n+1) + H2O <=> D-Fructose + Fructan(n) (R00879, EC 3.2.1.80). Catalysed by fructan beta-fructosidase: DM55_4049.
- 2,4-Diketo-3-deoxy-L-fuconate => (S)-Lactate. 2,4-Diketo-3-deoxy-L-fuconate + H2O <=> (S)-Lactate + Pyruvate (R10691, EC 3.7.1.26). Catalysed by 2,4-didehydro-3-deoxy-L-rhamnonate hydrolase: DM55_3373, DM55_4783.
- L-Sorbose => D-Sorbitol. D-Sorbitol + FAD <=> FADH2 + L-Sorbose (R02925, EC 1.1.99.21). Catalysed by D-sorbitol/glycerol dehydrogenase (acceptor) large subunit: polS (DM55_1725).
- D-Sorbitol <=> D-Fructose. D-Sorbitol + NAD+ <=> D-Fructose + NADH + H+ (R00875, EC 1.1.1.-). Catalysed by galactitol 2-dehydrogenase / sorbitol dehydrogenase: polS.
- L-Fuculose 1-phosphate => (S)-Lactaldehyde + Glycerone phosphate. L-Fuculose 1-phosphate <=> Glycerone phosphate + (S)-Lactaldehyde (R02262, EC 4.1.2.17). Catalysed by L-fuculose-phosphate aldolase: DM55_2487.
- D-Allose 6-phosphate <=> D-Allulose 6-phosphate (R09030, EC 5.3.1.6). Catalysed by ribose 5-phosphate isomerase B: rpiB (DM55_3967).
- L-Fucono-1,5-lactone => L-Fuconate. L-Fucono-1,5-lactone + H2O <=> L-Fuconate (R10689, EC 3.1.1.120). Catalysed by L-fucono-1,5-lactonase: DM55_4785.
- 2-Dehydro-3-deoxy-L-fuconate => 2,4-Diketo-3-deoxy-L-fuconate. 2-Dehydro-3-deoxy-L-fuconate + NAD+ <=> 2,4-Diketo-3-deoxy-L-fuconate + NADH + H+ (R10690, EC 1.1.1.434). Catalysed by 2-dehydro-3-deoxy-L-fuconate 4-dehydrogenase: DM55_4784.
- beta-L-Fucopyranose => L-Fucono-1,5-lactone. beta-L-Fucopyranose + NADP+ <=> L-Fucono-1,5-lactone + NADPH + H+ (R13105, EC 1.1.1.435). Catalysed by L-fucose dehydrogenase: DM55_4782.
- Mannitol <=> D-Fructose. Mannitol + NAD+ <=> D-Fructose + NADH + H+ (R00868, EC 1.1.1.11). Catalysed by D-arabinitol 4-dehydrogenase: DM55_1739.

[Other genes on the map]
- DM55_584: N-acylglucosamine 2-epimerase family protein [K29027; EC 5.3.1.7]
- DM55_4781: hypothetical protein [K29028; EC 5.1.3.29]

[Modules complete in this genome]
- GDP-Man biosynthesis, Fru-6P => GDP-Man (M01000)
- GDP-D-Rha biosynthesis, GDP-Man => GDP-D-Rha (M01018)
- GDP-6-deoxy-Tal biosynthesis, GDP-Man => GDP-6-deoxy-Tal (M01019)
